ecoli_k12_genome (kshitijtandon/fisabio-gapseq-workshop): palmitate biosynthesis II (type II fatty acid synthase)
Organism: an organism or community that the file does not name
96 reactions and 12 genes.

reaction | equation | compartment | EC | gene rule | PMID
Butanoate:CoA ligase (AMP-forming) | ATP + CoA + Butyrate => PPi + H+ + AMP + Butyryl-CoA | cytosol | 6.2.1.2, 6.2.1.3 | NP_414579.4 or NP_416319.1 | -
Palmitate:CoA ligase (AMP-forming) | ATP + CoA + Palmitate => PPi + H+ + AMP + Palmitoyl-CoA | cytosol | 6.2.1.2, 6.2.1.3 | NP_414579.4 or NP_416319.1 | -
FACOAL140(ISO) | ATP + CoA + fa1 => PPi + AMP + fa1coa | cytosol | 6.2.1.2, 6.2.1.3 | NP_414579.4 or NP_416319.1 | -
FACOAL150(anteiso) | ATP + CoA + fa4 => PPi + AMP + fa4coa | cytosol | 6.2.1.2, 6.2.1.3 | NP_414579.4 or NP_416319.1 | -
FACOAL150(ISO) | ATP + CoA + fa3 => PPi + AMP + fa3coa | cytosol | 6.2.1.2, 6.2.1.3 | NP_414579.4 or NP_416319.1 | -
FACOAL160(ISO) | ATP + CoA + fa6 => PPi + AMP + fa6coa | cytosol | 6.2.1.2, 6.2.1.3 | NP_414579.4 or NP_416319.1 | -
FACOAL170(anteiso) | ATP + CoA + fa12 => PPi + AMP + fa12coa | cytosol | 6.2.1.2, 6.2.1.3 | NP_414579.4 or NP_416319.1 | -
FACOAL170(ISO) | ATP + CoA + fa11 => PPi + AMP + fa11coa | cytosol | 6.2.1.2, 6.2.1.3 | NP_414579.4 or NP_416319.1 | -
Dodecanoyl-[acyl-carrier protein]:malonyl-CoA C-acyltransferase(decarboxylating, oxoacyl- and enoyl-reducing) | H+ + NADH + (2E)-Dodecenoyl-[acp] => NAD + Dodecanoyl-ACP | cytosol | 1.3.1.9 | NP_414579.4 or NP_415804.1 or NP_416216.5 or NP_416319.1 | -
dodecanoyl-[acyl-carrier-protein]:malonyl-[acyl-carrier-protein] C-acyltransferase (decarboxylating) | H+ + Dodecanoyl-ACP + Malonyl-acyl-carrierprotein- => CO2 + 3-oxotetradecanoyl-acp + ACP | cytosol | 2.3.1.180 | NP_414579.4 or NP_415609.1 or NP_415613.1 or NP_416216.5 or NP_416319.1 or NP_416826.1 | -
(3R)-3-Hydroxytetradecanoyl-[acyl-carrier-protein]:NADP+ oxidoreductase | NADP + HMA <=> H+ + NADPH + 3-oxotetradecanoyl-acp | cytosol | 1.1.1.100 | NP_414579.4 or NP_415611.1 or NP_416216.5 or NP_416319.1 | -
Dodecanoyl-[acyl-carrier-protein] hydrolase | H2O + Dodecanoyl-ACP => H+ + ACP + ddca | cytosol | 3.1.2.14 | NP_415027.1 or NP_417926.1 | -
acyl-coenzyme A ligase | ATP + CoA + ddca => PPi + H+ + AMP + Lauroyl-CoA | cytosol | 6.2.1.2, 6.2.1.3 | NP_414579.4 or NP_416319.1 | -
(3R)-3-Hydroxybutanoyl-[acyl-carrier-protein] hydro-lyase | (R)-3-Hydroxybutanoyl-[acyl-carrier protein] => H2O + But-2-enoyl-[acyl-carrier protein] | cytosol | 4.2.1.59, 4.2.1.58, 4.2.1.60, 4.2.1.61 | NP_414722.1 or NP_415474.1 | -
Butyryl-[acyl-carrier protein]:malonyl-CoA C-acyltransferase(decarboxylating, oxoacyl- and enoyl-reducing) | H+ + NADH + But-2-enoyl-[acyl-carrier protein] => NAD + Butyryl-ACP | cytosol | 1.3.1.9 | NP_414579.4 or NP_415804.1 or NP_416216.5 or NP_416319.1 | -
butyryl-[acyl-carrier protein]:malonyl-[acyl-carrier-protein] C-acyltransferase (decarboxylating) | H+ + Butyryl-ACP + Malonyl-acyl-carrierprotein- => CO2 + 3-Oxohexanoyl-[acp] + ACP | cytosol | 2.3.1.180 | NP_414579.4 or NP_415609.1 or NP_415613.1 or NP_416216.5 or NP_416319.1 or NP_416826.1 | -
(3R)-3-Hydroxyhexanoyl-[acyl-carrier-protein]:NADP+ oxidoreductase | NADP + D-3-Hydroxyhexanoyl-[acp] <=> H+ + NADPH + 3-Oxohexanoyl-[acp] | cytosol | 1.1.1.100 | NP_414579.4 or NP_415611.1 or NP_416216.5 or NP_416319.1 | -
3-hydroxyacyl-[acyl-carrier-protein] dehydratase (n-C4:0) | (R)-3-Hydroxyacyl-[acyl-carrier protein] <=> H2O + But-2-enoyl-[acyl-carrier protein] | cytosol | 4.2.1.59, 4.2.1.58, 4.2.1.60, 4.2.1.61 | NP_414722.1 or NP_415474.1 | -
(3R)-3-Hydroxybutanoyl-[acyl-carrier-protein] hydro-lyase | D-3-Hydroxyhexanoyl-[acp] <=> H2O + (2E)-Hexenoyl-[acp] | cytosol | 4.2.1.59, 4.2.1.58, 4.2.1.60, 4.2.1.61 | NP_414579.4 or NP_414722.1 or NP_415474.1 or NP_416216.5 or NP_416319.1 | -
Hexanoyl-[acyl-carrier protein]:malonyl-CoA C-acyltransferase(decarboxylating, oxoacyl- and enoyl-reducing) | H+ + NADH + (2E)-Hexenoyl-[acp] => NAD + Hexanoyl-ACP | cytosol | 1.3.1.9 | NP_414579.4 or NP_415804.1 or NP_416216.5 or NP_416319.1 | -
hexanoyl-[acyl-carrier protein]:malonyl-[acyl-carrier-protein] C-acyltransferase (decarboxylating) | H+ + Hexanoyl-ACP + Malonyl-acyl-carrierprotein- => CO2 + 3-oxooctanoyl-acp + ACP | cytosol | 2.3.1.180 | NP_414579.4 or NP_415609.1 or NP_415613.1 or NP_416216.5 or NP_416319.1 or NP_416826.1 | -
(3R)-3-Hydroxyoctanoyl-[acyl-carrier-protein]:NADP+ oxidoreductase | NADP + (R)-3-Hydroxyoctanoyl-[acyl-carrier protein] <=> H+ + NADPH + 3-oxooctanoyl-acp | cytosol | 1.1.1.100 | NP_414579.4 or NP_415611.1 or NP_416216.5 or NP_416319.1 | -
(3R)-3-Hydroxypalmitoyl-[acyl-carrier-protein] hydro-lyase | R-3-hydroxypalmitoyl-acyl-carrierprotein- <=> H2O + (2E)-Hexadecenoyl-[acp] | cytosol | 4.2.1.59, 4.2.1.58, 4.2.1.60, 4.2.1.61 | NP_414579.4 or NP_414722.1 or NP_415474.1 or NP_416216.5 or NP_416319.1 | -
Hexadecanoyl-[acyl-carrier protein]:malonyl-CoA C-acyltransferase(decarboxylating, oxoacyl- and enoyl-reducing) | H+ + NADH + (2E)-Hexadecenoyl-[acp] => NAD + hexadecanoyl-acp | cytosol | 1.3.1.9 | NP_414579.4 or NP_415804.1 or NP_416216.5 or NP_416319.1 | -
trans hexadecenoyl-[acp] reductase | H+ + NADH + (2E)-Hexadecenoyl-[acp] => NAD + Palmitoyl-ACP | cytosol | 1.3.1.9 | NP_415804.1 | -
3-oxoacyl-[acyl-carrier-protein] synthase (n-C18:0) | H+ + Malonyl-acyl-carrierprotein- + Palmitoyl-ACP => CO2 + ACP + 3-Oxooctadecanoyl-[acyl-carrier protein] | cytosol | 2.3.1.41 | NP_415613.1 or NP_416826.1 | -
3-oxoacyl-[acyl-carrier-protein] reductase (n-C18:0) | H+ + NADPH + 3-Oxooctadecanoyl-[acyl-carrier protein] <=> NADP + R-3-Hydroxyoctadecanoyl-acyl-carrierprotein- | cytosol | 1.1.1.100 | NP_415611.1 | -
3-hydroxyacyl-[acyl-carrier-protein] dehydratase (n-C18:0) | R-3-Hydroxyoctadecanoyl-acyl-carrierprotein- => H2O + trans-octadec-2-enoyl-[acyl-carrier protein] | cytosol | 4.2.1.59, 4.2.1.58, 4.2.1.60, 4.2.1.61 | NP_414722.1 or NP_415474.1 | -
(3R)-3-Hydroxybutanoyl-[acyl-carrier-protein] hydro-lyase | (R)-3-Hydroxyoctanoyl-[acyl-carrier protein] => H2O + (2E)-Octenoyl-[acp] | cytosol | 4.2.1.59, 4.2.1.58, 4.2.1.60, 4.2.1.61 | NP_414579.4 or NP_414722.1 or NP_415474.1 or NP_416216.5 or NP_416319.1 | -
Octanoyl-[acyl-carrier protein]:malonyl-CoA C-acyltransferase(decarboxylating, oxoacyl- and enoyl-reducing) | H+ + NADH + (2E)-Octenoyl-[acp] => NAD + Octanoyl-ACP | cytosol | 1.3.1.9 | NP_414579.4 or NP_415804.1 or NP_416216.5 or NP_416319.1 | -
Octanoyl-[acyl-carrier protein]:malonyl-[acyl-carrier-protein] C-acyltransferase (decarboxylating) | H+ + Octanoyl-ACP + Malonyl-acyl-carrierprotein- => CO2 + 3-oxodecanoyl-acp + ACP | cytosol | 2.3.1.180 | NP_414579.4 or NP_415609.1 or NP_415613.1 or NP_416216.5 or NP_416319.1 or NP_416826.1 | -
(3R)-3-Hydroxydecanoyl-[acyl-carrier-protein]:NADP+ oxidoreductase | H+ + NADPH + 3-oxodecanoyl-acp => NADP + (R)-3-Hydroxydecanoyl-[acyl-carrier protein] | cytosol | 1.1.1.100 | NP_414579.4 or NP_415611.1 or NP_416216.5 or NP_416319.1 | -
(3R)-3-Hydroxybutanoyl-[acyl-carrier-protein] hydro-lyase | (R)-3-Hydroxydecanoyl-[acyl-carrier protein] <=> H2O + (2E)-Decenoyl-[acp] | cytosol | 4.2.1.59, 4.2.1.58, 4.2.1.60, 4.2.1.61 | NP_414579.4 or NP_414722.1 or NP_415474.1 or NP_416216.5 or NP_416319.1 | -
Decanoyl-[acyl-carrier protein]:malonyl-CoA C-acyltransferase(decarboxylating, oxoacyl- and enoyl-reducing) | H+ + NADH + (2E)-Decenoyl-[acp] => NAD + Decanoyl-ACP | cytosol | 1.3.1.9 | NP_414579.4 or NP_415804.1 or NP_416216.5 or NP_416319.1 | -
Decanoyl-[acyl-carrier protein]:malonyl-[acyl-carrier-protein] C-acyltransferase (decarboxylating) | H+ + Decanoyl-ACP + Malonyl-acyl-carrierprotein- => CO2 + 3-oxododecanoyl-acp + ACP | cytosol | 2.3.1.180 | NP_414579.4 or NP_415609.1 or NP_415613.1 or NP_416216.5 or NP_416319.1 or NP_416826.1 | -
(3R)-3-Hydroxydodecanoyl-[acyl-carrier-protein]:NADP+ oxidoreductase | NADP + D-3-Hydroxydodecanoyl-[acp] <=> H+ + NADPH + 3-oxododecanoyl-acp | cytosol | 1.1.1.100 | NP_414579.4 or NP_415611.1 or NP_416216.5 or NP_416319.1 | -
fatty-acyl-ACP hydrolase | H2O + Decanoyl-ACP => H+ + ACP + Decanoate | cytosol | 3.1.2.14 | NP_415027.1 | -
fatty-acid--CoA ligase (decanoate), peroxisomal | ATP + CoA + Decanoate => PPi + H+ + AMP + Decanoyl-CoA | cytosol | 6.2.1.2, 6.2.1.3 | NP_414579.4 or NP_416319.1 | -
fatty-acyl-ACP hydrolase | H2O + Octanoyl-ACP => H+ + ACP + octanoate | cytosol | 3.1.2.14 | NP_415027.1 | -
octanoyl-CoA ligase | ATP + CoA + octanoate => PPi + H+ + AMP + Octanoyl-CoA | cytosol | 6.2.1.2, 6.2.1.3 | NP_414579.4 or NP_416319.1 | -
(3R)-3-Hydroxypalmitoyl-[acyl-carrier-protein] hydro-lyase | HMA <=> H2O + (2E)-Tetradecenoyl-[acp] | cytosol | 4.2.1.59, 4.2.1.58, 4.2.1.60, 4.2.1.61 | NP_414579.4 or NP_414722.1 or NP_415474.1 or NP_416216.5 or NP_416319.1 | -
Tetradecanoyl-[acyl-carrier protein]:malonyl-CoA C-acyltransferase(decarboxylating, oxoacyl- and enoyl-reducing) | H+ + NADH + (2E)-Tetradecenoyl-[acp] => NAD + Myristoyl-ACP | cytosol | 1.3.1.9 | NP_414579.4 or NP_415804.1 or NP_416216.5 or NP_416319.1 | -
Tetradecanoyl-[acyl-carrier protein]:malonyl-[acyl-carrier-protein] C-acyltransferase (decarboxylating) | H+ + Myristoyl-ACP + Malonyl-acyl-carrierprotein- => CO2 + 3-oxohexadecanoyl-acp + ACP | cytosol | 2.3.1.180 | NP_414579.4 or NP_415609.1 or NP_415613.1 or NP_416216.5 or NP_416319.1 or NP_416826.1 | -
(3R)-3-Hydroxypalmitoyl-[acyl-carrier-protein]:NADP+ oxidoreductase | NADP + R-3-hydroxypalmitoyl-acyl-carrierprotein- <=> H+ + NADPH + 3-oxohexadecanoyl-acp | cytosol | 1.1.1.100 | NP_414579.4 or NP_415611.1 or NP_416216.5 or NP_416319.1 | -
fatty-acyl-ACP hydrolase | H2O + Myristoyl-ACP => H+ + ACP + Myristic acid | cytosol | 3.1.2.14 | NP_415027.1 | -
acyl-coenzyme A ligase | ATP + CoA + Myristic acid => PPi + H+ + AMP + Myristoyl-CoA | cytosol | 6.2.1.2, 6.2.1.3 | NP_414579.4 or NP_416319.1 | -
(3R)-3-Hydroxybutanoyl-[acyl-carrier protein]:NADP+ oxidoreductase | NADP + (R)-3-Hydroxybutanoyl-[acyl-carrier protein] <=> H+ + NADPH + Acetoacetyl-ACP | cytosol | 1.1.1.100 | NP_414579.4 or NP_415611.1 or NP_416216.5 or NP_416319.1 | -
acyl-[acyl-carrier-protein]:NAD+ oxidoreductase | H+ + NADH + trans-2,3-Dehydroacyl-[acyl-carrier protein] => NAD + Acyl-[acyl-carrier protein] | cytosol | 1.3.1.9 | NP_415804.1 | -
(3R)-3-Hydroxypalmitoyl-[acyl-carrier protein] hydro-lyase | R-3-hydroxypalmitoyl-acyl-carrierprotein- <=> H2O + 2-Hexadecenoyl-[acyl-carrier protein] | cytosol | 4.2.1.59, 4.2.1.58, 4.2.1.60, 4.2.1.61 | NP_414722.1 or NP_415474.1 | -
rxn07579 | H+ + NADH + (2E)-Octadecenoyl-[acp] => NAD + Stearoyl-[acyl-carrier protein] | cytosol | 1.3.1.9 | NP_415804.1 | -
RXN-9548 | H2O + Stearoyl-[acyl-carrier protein] => H+ + ACP + ocdca | cytosol | 3.1.2.14 | NP_415027.1 | -
acyl-coenzyme A ligase | ATP + CoA + ocdca => PPi + H+ + AMP + strcoa | cytosol | 6.2.1.2, 6.2.1.3 | NP_414579.4 or NP_416319.1 | -
3-oxoacyl-[acyl-carrier-protein] synthase (n-C12:1) | H+ + Malonyl-acyl-carrierprotein- + cis-dec-3-enoyl-[acyl-carrier protein] => CO2 + ACP + 3-oxo-cis-dodec-5-enoyl-[acyl-carrier protein] | cytosol | 2.3.1.41 | NP_415613.1 or NP_416826.1 | -
3-oxoacyl-[acyl-carrier-protein] reductase (n-C12:1) | H+ + NADPH + 3-oxo-cis-dodec-5-enoyl-[acyl-carrier protein] <=> NADP + (R)-3-hydroxy-cis-dodec-5-enoyl-[acyl-carrier protein] | cytosol | 1.1.1.100 | NP_415611.1 | -
3-hydroxyacyl-[acyl-carrier-protein] dehydratase (n-C12:1) | (R)-3-hydroxy-cis-dodec-5-enoyl-[acyl-carrier protein] => H2O + trans-3-cis-5-dodecenoyl-[acyl-carrier protein] | cytosol | 4.2.1.59, 4.2.1.58, 4.2.1.60, 4.2.1.61 | NP_414722.1 or NP_415474.1 | -
enoyl-[acyl-carrier-protein] reductase (NADH) (n-C12:1) | H+ + NADH + trans-3-cis-5-dodecenoyl-[acyl-carrier protein] <=> NAD + cis-dodec-5-enoyl-[acyl-carrier protein] | cytosol | 1.3.1.9 | NP_415804.1 | -
3-oxoacyl-[acyl-carrier-protein] synthase (n-C14:1) | H+ + Malonyl-acyl-carrierprotein- + cis-dodec-5-enoyl-[acyl-carrier protein] => CO2 + ACP + 3-oxo-cis-myristol-7-eoyl-[acyl-carrier protein] | cytosol | 2.3.1.41 | NP_415613.1 or NP_416826.1 | -
3-oxoacyl-[acyl-carrier-protein] reductase (n-C14:1) | H+ + NADPH + 3-oxo-cis-myristol-7-eoyl-[acyl-carrier protein] <=> NADP + (R)-3-hydroxy-cis-myristol-7-eoyl-[acyl-carrier protein] | cytosol | 1.1.1.100 | NP_415611.1 | -
3-hydroxyacyl-[acyl-carrier-protein] dehydratase (n-C14:1) | (R)-3-hydroxy-cis-myristol-7-eoyl-[acyl-carrier protein] => H2O + trans-3-cis-7-myristoleoyl-[acyl-carrier protein] | cytosol | 4.2.1.59, 4.2.1.58, 4.2.1.60, 4.2.1.61 | NP_414722.1 or NP_415474.1 | -
enoyl-[acyl-carrier-protein] reductase (NADH) (n-C14:1) | H+ + NADH + trans-3-cis-7-myristoleoyl-[acyl-carrier protein] <=> NAD + Tetradecenoyl-ACP | cytosol | 1.3.1.9 | NP_415804.1 | -
3-oxoacyl-[acyl-carrier-protein] synthase (n-C16:1) | H+ + Malonyl-acyl-carrierprotein- + Tetradecenoyl-ACP => CO2 + ACP + 3-oxo-cis-palm-9-eoyl-[acyl-carrier protein] | cytosol | 2.3.1.41 | NP_415613.1 or NP_416826.1 | -
3-oxoacyl-[acyl-carrier-protein] reductase (n-C16:1) | H+ + NADPH + 3-oxo-cis-palm-9-eoyl-[acyl-carrier protein] <=> NADP + (R)-3-hydroxy-cis-palm-9-eoyl-[acyl-carrier protein] | cytosol | 1.1.1.100 | NP_415611.1 | -
3-hydroxyacyl-[acyl-carrier-protein] dehydratase (n-C16:1) | (R)-3-hydroxy-cis-palm-9-eoyl-[acyl-carrier protein] => H2O + trans-3-cis-9-palmitoleoyl-[acyl-carrier protein] | cytosol | 4.2.1.59, 4.2.1.58, 4.2.1.60, 4.2.1.61 | NP_414722.1 or NP_415474.1 | -
enoyl-[acyl-carrier-protein] reductase (NADH) (n-C16:1) | H+ + NADH + trans-3-cis-9-palmitoleoyl-[acyl-carrier protein] <=> NAD + Hexadecenoyl-ACP | cytosol | 1.3.1.9 | NP_415804.1 | -
3-oxoacyl-[acyl-carrier-protein] synthase (n-C18:1) | H+ + Malonyl-acyl-carrierprotein- + Hexadecenoyl-ACP => CO2 + ACP + 3-oxo-cis-vacc-11-enoyl-[acyl-carrier protein] | cytosol | 2.3.1.41 | NP_415613.1 or NP_416826.1 | -
3-oxoacyl-[acyl-carrier-protein] reductase (n-C18:1) | H+ + NADPH + 3-oxo-cis-vacc-11-enoyl-[acyl-carrier protein] <=> NADP + (R)-3-hydroxy-cis-vacc-11-enoyl-[acyl-carrier protein] | cytosol | 1.1.1.100 | NP_415611.1 | -
3-hydroxyacyl-[acyl-carrier-protein] dehydratase (n-C18:1) | (R)-3-hydroxy-cis-vacc-11-enoyl-[acyl-carrier protein] => H2O + trans-3-cis-11-vacceoyl-[acyl-carrier protein] | cytosol | 4.2.1.59, 4.2.1.58, 4.2.1.60, 4.2.1.61 | NP_414722.1 or NP_415474.1 | -
enoyl-[acyl-carrier-protein] reductase (NADH) (n-C18:1) | H+ + NADH + trans-3-cis-11-vacceoyl-[acyl-carrier protein] <=> NAD + Octadecenoyl-ACP | cytosol | 1.3.1.9 | NP_415804.1 | -
fatty-acid-CoA ligase (decanoate transport via vectoral Co-A coupling) | ATP [cytosol] + CoA [cytosol] + H+ [extracellular space] + Decanoate [extracellular space] => PPi [cytosol] + 2 H+ [cytosol] + AMP [cytosol] + Decanoyl-CoA [cytosol] | several | 6.2.1.2, 6.2.1.3 | NP_414579.4 or NP_416319.1 | -
fatty-acid-CoA ligase (dodecanoate transport via vectoral Co-A coupling) | ATP [cytosol] + CoA [cytosol] + H+ [extracellular space] + ddca [extracellular space] => PPi [cytosol] + 2 H+ [cytosol] + AMP [cytosol] + Lauroyl-CoA [cytosol] | several | 6.2.1.2, 6.2.1.3 | NP_414579.4 or NP_416319.1 | -
fatty-acid-CoA ligase (tetradecanoate transport via vectoral Co-A coupling) | ATP [cytosol] + CoA [cytosol] + H+ [extracellular space] + Myristic acid [extracellular space] => PPi [cytosol] + 2 H+ [cytosol] + AMP [cytosol] + Myristoyl-CoA [cytosol] | several | 6.2.1.2, 6.2.1.3 | NP_414579.4 or NP_416319.1 | -
fatty-acid-CoA ligase (tetradecenoate transport via vectoral Co-A coupling) | ATP [cytosol] + CoA [cytosol] + H+ [extracellular space] + tetradecenoate [extracellular space] => PPi [cytosol] + H+ [cytosol] + AMP [cytosol] + Tetradecenoyl-CoA [cytosol] | several | 6.2.1.2, 6.2.1.3 | NP_414579.4 or NP_416319.1 | -
fatty-acid-CoA ligase (hexadecanoate transport via vectoral Co-A coupling) | ATP [cytosol] + CoA [cytosol] + H+ [extracellular space] + Palmitate [extracellular space] => PPi [cytosol] + 2 H+ [cytosol] + AMP [cytosol] + Palmitoyl-CoA [cytosol] | several | 6.2.1.2, 6.2.1.3 | NP_414579.4 or NP_416319.1 | -
fatty-acid-CoA ligase (hexadecenoate transport via vectoral Co-A coupling) | ATP [cytosol] + CoA [cytosol] + H+ [extracellular space] + hexadecenoate [extracellular space] => PPi [cytosol] + H+ [cytosol] + AMP [cytosol] + Hexadecenoyl-CoA [cytosol] | several | 6.2.1.2, 6.2.1.3 | NP_414579.4 or NP_416319.1 | -
fatty-acid-CoA ligase (octadecanoate transport via vectoral Co-A coupling) | ATP [cytosol] + CoA [cytosol] + H+ [extracellular space] + ocdca [extracellular space] => PPi [cytosol] + 2 H+ [cytosol] + AMP [cytosol] + strcoa [cytosol] | several | 6.2.1.2, 6.2.1.3 | NP_414579.4 or NP_416319.1 | -
fatty-acid-CoA ligase (octadecenoate transport via vectoral Co-A coupling) | ATP [cytosol] + CoA [cytosol] + H+ [extracellular space] + octadecenoate [extracellular space] => PPi [cytosol] + H+ [cytosol] + AMP [cytosol] + Octadecenoyl-CoA [cytosol] | several | 6.2.1.2, 6.2.1.3 | NP_414579.4 or NP_416319.1 | -
fatty-acid-CoA ligase (hexanoate transport via vectoral Co-A coupling) | ATP [cytosol] + CoA [cytosol] + H+ [extracellular space] + Hexanoate [extracellular space] => PPi [cytosol] + 2 H+ [cytosol] + AMP [cytosol] + Hexanoyl-CoA [cytosol] | several | 6.2.1.2, 6.2.1.3 | NP_414579.4 or NP_416319.1 | -
fatty-acid-CoA ligase (octanoate transport via vectoral Co-A coupling) | ATP [cytosol] + CoA [cytosol] + H+ [extracellular space] + octanoate [extracellular space] => PPi [cytosol] + 2 H+ [cytosol] + AMP [cytosol] + Octanoyl-CoA [cytosol] | several | 6.2.1.2, 6.2.1.3 | NP_414579.4 or NP_416319.1 | -
fatty-acid--CoA ligase (octadecynoate) | ATP + CoA + octadecynoate => PPi + AMP + Octadecynoyl-CoA | cytosol | 6.2.1.2, 6.2.1.3 | NP_414579.4 or NP_416319.1 | -
fatty-acyl-ACP hydrolase | H2O + Octadecanoyl-ACP => H+ + ACP + ocdca | cytosol | 3.1.2.14 | NP_415027.1 | -
fatty-acid--CoA ligase (Iso-C16:1) | ATP + CoA + Fatty acid (Iso-C16:1) <=> PPi + H+ + AMP + Iso-C16:1 CoA | cytosol | 6.2.1.2, 6.2.1.3 | NP_414579.4 or NP_416319.1 | -
fatty-acid--CoA ligase (anteiso-C17:1) | ATP + CoA + Fatty acid (Anteiso-C17:1) <=> PPi + H+ + AMP + Anteiso-C17:1 CoA | cytosol | 6.2.1.2, 6.2.1.3 | NP_414579.4 or NP_416319.1 | -
fatty-acid--CoA ligase (Iso-C17:1) | ATP + CoA + Fatty acid (Iso-C17:1) <=> PPi + H+ + AMP + Iso-C17:1 CoA | cytosol | 6.2.1.2, 6.2.1.3 | NP_414579.4 or NP_416319.1 | -
fatty-acid--CoA ligase (Iso-C14:0) | ATP + CoA + fa1 => PPi + AMP + Iso-C14:0 CoA | cytosol | 6.2.1.2, 6.2.1.3 | NP_414579.4 or NP_416319.1 | -
fatty-acid--CoA ligase (anteiso-C15:0) | ATP + CoA + fa4 => PPi + AMP + Anteiso-C15:0 CoA | cytosol | 6.2.1.2, 6.2.1.3 | NP_414579.4 or NP_416319.1 | -
fatty-acid--CoA ligase (Iso-C15:0) | ATP + CoA + fa3 => PPi + AMP + Iso-C15:0 CoA | cytosol | 6.2.1.2, 6.2.1.3 | NP_414579.4 or NP_416319.1 | -
fatty-acid--CoA ligase (Iso-C16:0) | ATP + CoA + fa6 => PPi + AMP + Iso-C16:0 CoA | cytosol | 6.2.1.2, 6.2.1.3 | NP_414579.4 or NP_416319.1 | -
fatty-acid--CoA ligase (Iso-C17:0) | ATP + CoA + fa11 => PPi + AMP + Iso-C17:0 CoA | cytosol | 6.2.1.2, 6.2.1.3 | NP_414579.4 or NP_416319.1 | -
acyl coa transferase (c18:1(c9)) | ATP + CoA + Oleate => PPi + H+ + AMP + cis-octadec-9-enoyl-coa | cytosol | 6.2.1.2, 6.2.1.3 | NP_414579.4 or NP_416319.1 | -
b-ketoacyl synthetase (Iso-C14:0) | 12 H+ + 8 NADPH + 4 Malonyl-acyl-carrierprotein- + Iso-C6:0 ACP => 4 H2O + 4 CO2 + 8 NADP + 4 ACP + Iso-C14:0 ACP | cytosol | 2.3.1.41 | NP_415613.1 or NP_416826.1 | -
b-ketoacyl synthetase (Iso-C15:0) | 12 H+ + 8 NADPH + 4 Malonyl-acyl-carrierprotein- + Iso-C7:0 ACP => 4 H2O + 4 CO2 + 8 NADP + 4 ACP + iso-C15:0 ACP | cytosol | 2.3.1.41 | NP_415613.1 or NP_416826.1 | -
b-ketoacyl synthetase (C15:0) | 15 H+ + 10 NADPH + 5 Malonyl-acyl-carrierprotein- + Fatty Acid (n-C5:0 ACP) => 5 H2O + 5 CO2 + 10 NADP + 5 ACP + pentadecanoyl-ACP (n-C15:0ACP) | cytosol | 2.3.1.41 | NP_415613.1 or NP_416826.1 | -
b-ketoacyl synthetase (Iso-C16:0) | 15 H+ + 10 NADPH + 5 Malonyl-acyl-carrierprotein- + Iso-C6:0 ACP => 5 H2O + 5 CO2 + 10 NADP + 5 ACP + Iso-C16:0 ACP | cytosol | 2.3.1.41 | NP_415613.1 or NP_416826.1 | -
b-ketoacyl synthetase (C17:0) | 18 H+ + 12 NADPH + 6 Malonyl-acyl-carrierprotein- + Fatty Acid (n-C5:0 ACP) => 6 H2O + 6 CO2 + 12 NADP + 6 ACP + heptadecanoyl-ACP (n-C17:0ACP) | cytosol | 2.3.1.41 | NP_415613.1 or NP_416826.1 | -
MALONYL-ACPDECARBOX-RXN | H+ + Malonyl-acyl-carrierprotein- => CO2 + Acetyl-ACP | cytosol | 2.3.1.41 | NP_415613.1 or NP_416826.1 | -
Acyl-[acyl-carrier-protein]:malonyl-[acyl-carrier-protein] C-acyltransferase (decarboxylating) | H+ + Malonyl-acyl-carrierprotein- + Acetyl-ACP => CO2 + Acetoacetyl-ACP + ACP | cytosol | 2.3.1.180 | NP_414579.4 or NP_415609.1 or NP_415613.1 or NP_416216.5 or NP_416319.1 or NP_416826.1 | -